Glycerolipid metabolism in Streptococcus sp. HMSC065C01
Subsystem of 1739422.0 (lanl/friendlyNets), a genome-scale metabolic model of Streptococcus sp. HMSC065C01. It holds 3 reactions and 6 genes.
The model file names no subsystems; reactions are grouped by the subsystem or pathway that their identifiers have in BiGG, VMH, KEGG or MetaCyc, so a group may be only a fragment of its pathway.

1. glycerol:NAD+ 2-oxidoreductase (rxn00762_c0), EC 1.1.1.6
   Glycerol + NAD ⇌ Glycerone + NADH + H+  (cytosol)
   Genes: WP_070594751.1

2. ATP:glycerol 3-phosphotransferase (rxn00615_c0), EC 2.7.1.30
   ATP + Glycerol → ADP + H+ + Glycerol-3-phosphate  (cytosol)
   Genes: WP_070594516.1

3. Glycerol:NAD+ oxidoreductase (rxn00763_c0), EC 1.1.1.-, 1.1.1.1, 1.1.1.21
   NAD + Glycerol ⇌ NADH + H+ + D-Glyceraldehyde  (cytosol)
   Genes: WP_003003874.1 or WP_070595479.1 or WP_070595464.1 or WP_070594672.1